Organism: Bos taurus
Category: Metabolite Pathway / Metabolic
Propagated by homology from SMP0016410

Summary
A triglyceride (TG, triacylglycerol, TAG, or triacylglyceride) is an ester derived from glycerol and three fatty acids. Triglycerides are the main constituents of body fat in humans and other animals, as well as vegetable fat. They are also present in the blood to enable the bidirectional transference of adipose fat and blood glucose from the liver, and are a major component of human skin oils. (Wikipedia) De novo biosynthesis of triglycerides is also known as the phosphatidic acid pathway, and it is mainly associated with the liver and adipose tissue. All membrane-localized enzymes are coloured dark green in the image. First, dihydroxyacetone phosphate (or glycerone phosphate) from glycolysis is used by the cytosolic enzyme glycerol-3-phosphate dehydrogenase [NAD(+)] to synthesize sn-glycerol 3-phosphate. Second, the mitochondrial outer membrane enzyme glycerol-3-phosphate acyltransferase esterifies an acyl-group to the sn-1 position of sn-glycerol 3-phosphate to form 1-acyl-sn-glycerol 3-phosphate (lysophosphatidic acid or LPA). The next three steps are localized to the endoplasmic reticulum membrane. The enzyme 1-acyl-sn-glycerol-3-phosphate acyltransferase converts LPA into phosphatidic acid (1,2-diacyl-sn-glycerol 3-phosphate) by esterifying an acyl-group to the sn-2 position of the glycerol backbone. Next, magnesium-dependent phosphatidate phosphatase catalyzes the conversion of phosphatidic acid into diacylglycerol. Last, the enzyme diacylglycerol O-acyltransferase synthesizes triacylglycerol from diacylglycerol and a fatty acyl-CoA.

Proteins
Glycerol-3-phosphate dehydrogenase [NAD(+)], cytoplasmic (GPD1, Q5EA88)

Metabolites
Coenzyme A; DG(14:0/16:1(9Z)/0:0); Dihydroxyacetone phosphate; Glycerol 3-phosphate; Hydrogen Ion; LysoPA(14:0/0:0); NAD; NADH; PA(14:0/16:1(9Z)); Palmitoleyl-CoA; Phosphate; Tetradecanoyl-CoA ; TG(14:0/16:1(9Z)/14:0); Water

Reactions among these elements
1. Dihydroxyacetone phosphate + NADH => Glycerol 3-phosphate + NAD; catalysed by Glycerol-3-phosphate dehydrogenase [NAD(+)], cytoplasmic (GPD1)
2. Tetradecanoyl-CoA  + Glycerol 3-phosphate => Coenzyme A + LysoPA(14:0/0:0); catalysed by Glycerol-3-phosphate acyltransferase (GNPAT), glycerol-3-phosphate acyltransferase
3. LysoPA(14:0/0:0) + Palmitoleyl-CoA => Coenzyme A + PA(14:0/16:1(9Z)); catalysed by 1-Acyl-sn-glycerol-3-phosphate acyltransferase (AGPAT1)
4. PA(14:0/16:1(9Z)) + Water => DG(14:0/16:1(9Z)/0:0) + Phosphate; catalysed by Phosphatidate phosphatase
5. DG(14:0/16:1(9Z)/0:0) + Tetradecanoyl-CoA  => TG(14:0/16:1(9Z)/14:0) + Coenzyme A; catalysed by Diacylglycerol O-acyltransferase

References
PMID 16305752, PMID 16276094, PMID 11860120, PMID 19393038, PMID 11827942, PMID 12077321

Pathway: De Novo Triacylglycerol Biosynthesis TG(14:0/16:1(9Z)/14:0) (SMP0151133, PW152802)